Methylococcus_capsulatus_Bath-GEM_v1.0 (xinlia/BuildGEM): Cell Envelope Biosynthesis
Organism: Methylococcus capsulatus str. Bath
66 reactions and 36 genes.
The model file names no subsystems; reactions are grouped by the subsystem or pathway that their identifiers have in BiGG, VMH, KEGG or MetaCyc, so a group may be only a fragment of its pathway.

1. 3-hydroxyacyl-[acyl-carrier-protein] dehydratase (n-C10:0) (3HAD100), EC 2.3.1.-, 2.3.1.85, 2.3.1.86
   H2O + trans-Dec-2-enoyl-[acp] ⇌ (3R)-3-Hydroxydecanoyl-[acyl-carrier protein]  (cytosol)
   Genes: fabZ or fabA

2. 3-oxoacyl-[acyl-carrier-protein] reductase (n-C10:0) (3OAR100), EC 1.1.1.100, 2.3.1.-, 2.3.1.85
   3-Oxodecanoyl-[acp] + H(+) + NADPH ⇌ (3R)-3-Hydroxydecanoyl-[acyl-carrier protein] + NADP(+)  (cytosol)
   Genes: fabG or fabG

3. 3-oxoacyl-[acyl-carrier-protein] reductase (n-C12:0) (3OAR120), EC 1.1.1.100, 2.3.1.-, 2.3.1.85
   3-Oxododecanoyl-[acp] + H(+) + NADPH ⇌ (R)-3-Hydroxydodecanoyl-[acp] + NADP(+)  (cytosol)
   Genes: fabG or fabG

4. 3-hydroxyacyl-[acyl-carrier-protein] dehydratase (n-C12:0) (3HAD120), EC 2.3.1.-, 2.3.1.85, 2.3.1.86
   (R)-3-Hydroxydodecanoyl-[acp] ⇌ H2O + trans-Dodec-2-enoyl-[acp]  (cytosol)
   Genes: fabZ or fabA

5. Enoyl-[acyl-carrier-protein] reductase (NADH) (n-C12:0) (EAR120x), EC 2.3.1.-
   H(+) + NADH(2-) + trans-Dodec-2-enoyl-[acp] → a dodecanoyl-[acp] + NAD(+)  (cytosol)
   Genes: MCA_RS06235

6. 3-oxoacyl-[acyl-carrier-protein] synthase (n-C14:0) (3OAS140), EC 2.3.1.86
   a dodecanoyl-[acp] + H(+) + carboxyacetyl-[acyl-carrier protein] → 3-Oxotetradecanoyl-[acp] + holo-[acyl-carrier protein] + CO(2)  (cytosol)
   Genes: fabF or MCA_RS04540 or fabB

7. 3-oxoacyl-[acyl-carrier-protein] reductase (n-C14:0) (3OAR140), EC 1.1.1.100, 2.3.1.-, 2.3.1.85
   3-Oxotetradecanoyl-[acp] + H(+) + NADPH ⇌ (3R)-3-Hydroxytetradecanoyl-[acyl-carrier protein] + NADP(+)  (cytosol)
   Genes: fabG or fabG

8. 3-hydroxyacyl-[acyl-carrier-protein] dehydratase (n-C14:0) (3HAD140), EC 2.3.1.-, 2.3.1.85, 2.3.1.86
   (3R)-3-Hydroxytetradecanoyl-[acyl-carrier protein] ⇌ H2O + trans-Tetradec-2-enoyl-[acp]  (cytosol)
   Genes: fabZ or fabA

9. Enoyl-[acyl-carrier-protein] reductase (NADH) (n-C14:0) (EAR140x), EC 2.3.1.-
   H(+) + NADH(2-) + trans-Tetradec-2-enoyl-[acp] → myristoyl-[acyl-carrier protein] + NAD(+)  (cytosol)
   Genes: MCA_RS06235

10. 3-oxoacyl-[acyl-carrier-protein] synthase (n-C16:0) (3OAS160), EC 2.3.1.86
   H(+) + carboxyacetyl-[acyl-carrier protein] + myristoyl-[acyl-carrier protein] → 3-oxopalmitoyl-[acyl-carrier protein] + holo-[acyl-carrier protein] + CO(2)  (cytosol)
   Genes: fabF or MCA_RS04540 or fabB

11. 3-oxoacyl-[acyl-carrier-protein] reductase (n-C16:0) (3OAR160), EC 1.1.1.100, 2.3.1.-, 2.3.1.85
   3-oxopalmitoyl-[acyl-carrier protein] + H(+) + NADPH ⇌ (3R)-3-Hydroxypalmitoyl-[acyl-carrier protein] + NADP(+)  (cytosol)
   Genes: fabG or fabG

12. 3-hydroxyacyl-[acyl-carrier-protein] dehydratase (n-C16:0) (3HAD160), EC 2.3.1.-, 2.3.1.85, 2.3.1.86
   (3R)-3-Hydroxypalmitoyl-[acyl-carrier protein] ⇌ H2O + trans-Hexadec-2-enoyl-[acp]  (cytosol)
   Genes: fabZ or fabA

13. Enoyl-[acyl-carrier-protein] reductase (NADH) (n-C16:0) (EAR160x), EC 1.3.1.9
   H(+) + NADH(2-) + trans-Hexadec-2-enoyl-[acp] → NAD(+) + Palmitoyl-ACP (n-C16:0ACP)  (cytosol)
   Genes: MCA_RS06235

14. UDPglucose 6-dehydrogenase (UDPGD), EC 1.1.1.22
   H2O + 2 NAD(+) + UDP-D-glucose(2-) → 3 H(+) + 2 NADH(2-) + UDP-alpha-D-glucuronate(3-)  (cytosol)
   Genes: MCA_RS12200

15. Enoyl-[acyl-carrier-protein] reductase (NADH) (n-C10:0) (EAR100x), EC 2.3.1.-
   H(+) + NADH(2-) + trans-Dec-2-enoyl-[acp] → decanoyl-[acyl-carrier protein] + NAD(+)  (cytosol)
   Genes: MCA_RS06235

16. 3-oxoacyl-[acyl-carrier-protein] synthase (n-C12:0) (3OAS120), EC 2.3.1.86
   decanoyl-[acyl-carrier protein] + H(+) + carboxyacetyl-[acyl-carrier protein] → 3-Oxododecanoyl-[acp] + holo-[acyl-carrier protein] + CO(2)  (cytosol)
   Genes: fabF or MCA_RS04540 or fabB

17. Enoyl-[acyl-carrier-protein] reductase (NADH) (n-C18:0) (EAR180x), EC 1.3.1.9
   H(+) + NADH(2-) + Trans-octadec-2-enoyl-[acyl-carrier protein] → NAD(+) + Octadecanoyl-ACP (n-C18:0ACP)  (cytosol)
   Genes: MCA_RS06235

18. Enoyl-[acyl-carrier-protein] reductase (NADH) (n-C4:0) (EAR40x), EC 2.3.1.-
   But-2-enoyl-[acyl-carrier protein] + H(+) + NADH(2-) → Butyryl-[acp] + NAD(+)  (cytosol)
   Genes: MCA_RS06235

19. 3-oxoacyl-[acyl-carrier-protein] synthase (n-C6:0) (3OAS60), EC 2.3.1.86
   Butyryl-[acp] + H(+) + carboxyacetyl-[acyl-carrier protein] → 3-Oxohexanoyl-[acp] + holo-[acyl-carrier protein] + CO(2)  (cytosol)
   Genes: fabF or MCA_RS04540 or fabB

20. 3-oxoacyl-[acyl-carrier-protein] reductase (n-C6:0) (3OAR60), EC 1.1.1.100, 2.3.1.-, 2.3.1.85
   3-Oxohexanoyl-[acp] + H(+) + NADPH ⇌ (R)-3-Hydroxyhexanoyl-[acp] + NADP(+)  (cytosol)
   Genes: fabG or fabG

21. 3-hydroxyacyl-[acyl-carrier-protein] dehydratase (n-C6:0) (3HAD60), EC 2.3.1.-, 2.3.1.85, 2.3.1.86
   (R)-3-Hydroxyhexanoyl-[acp] ⇌ H2O + trans-Hex-2-enoyl-[acp]  (cytosol)
   Genes: fabZ or fabA

22. Enoyl-[acyl-carrier-protein] reductase (NADH) (n-C6:0) (EAR60x), EC 2.3.1.-
   H(+) + NADH(2-) + trans-Hex-2-enoyl-[acp] → Hexanoyl-[acp] + NAD(+)  (cytosol)
   Genes: MCA_RS06235

23. 3-oxoacyl-[acyl-carrier-protein] synthase (n-C8:0) (3OAS80), EC 2.3.1.86
   H(+) + Hexanoyl-[acp] + carboxyacetyl-[acyl-carrier protein] → 3-Oxooctanoyl-[acp] + holo-[acyl-carrier protein] + CO(2)  (cytosol)
   Genes: fabF or MCA_RS04540 or fabB

24. 3-oxoacyl-[acyl-carrier-protein] reductase (n-C8:0) (3OAR80), EC 1.1.1.100, 2.3.1.-, 2.3.1.85
   3-Oxooctanoyl-[acp] + H(+) + NADPH ⇌ (3R)-3-Hydroxyoctanoyl-[acyl-carrier protein] + NADP(+)  (cytosol)
   Genes: fabG or fabG

25. 3-hydroxyacyl-[acyl-carrier-protein] dehydratase (n-C8:0) (3HAD80), EC 2.3.1.-, 2.3.1.85, 2.3.1.86
   (3R)-3-Hydroxyoctanoyl-[acyl-carrier protein] ⇌ H2O + trans-Oct-2-enoyl-[acp]  (cytosol)
   Genes: fabZ or fabA

26. Enoyl-[acyl-carrier-protein] reductase (NADH) (n-C8:0) (EAR80x), EC 2.3.1.-
   H(+) + NADH(2-) + trans-Oct-2-enoyl-[acp] → NAD(+) + octanoyl-[acyl-carrier protein]  (cytosol)
   Genes: MCA_RS06235

27. 3-oxoacyl-[acyl-carrier-protein] synthase (n-C10:0) (3OAS100), EC 2.3.1.86
   H(+) + carboxyacetyl-[acyl-carrier protein] + octanoyl-[acyl-carrier protein] → 3-Oxodecanoyl-[acp] + holo-[acyl-carrier protein] + CO(2)  (cytosol)
   Genes: fabF or MCA_RS04540 or fabB

28. Enoyl-[acyl-carrier-protein] reductase (NADPH) (n-C8:0) (EAR80y), EC 2.3.1.86
   H(+) + NADPH + trans-Oct-2-enoyl-[acp] → NADP(+) + octanoyl-[acyl-carrier protein]  (cytosol)
   Genes: MCA_RS06235

29. Enoyl-[acyl-carrier-protein] reductase (NADPH) (n-C6:0) (EAR60y), EC 2.3.1.86
   H(+) + NADPH + trans-Hex-2-enoyl-[acp] → Hexanoyl-[acp] + NADP(+)  (cytosol)
   Genes: MCA_RS06235

30. 3-oxoacyl-[acyl-carrier-protein] synthase (n-C18:0) (3OAS180), EC 2.3.1.41
   H(+) + carboxyacetyl-[acyl-carrier protein] + Palmitoyl-ACP (n-C16:0ACP) → 3-Oxostearoyl-[acp] + holo-[acyl-carrier protein] + CO(2)  (cytosol)
   Genes: fabF or MCA_RS04540 or fabB

31. 3-oxoacyl-[acyl-carrier-protein] reductase (n-C18:0) (3OAR180), EC 1.1.1.100
   3-Oxostearoyl-[acp] + H(+) + NADPH → 3-Hydroxyoctadecanoyl-[acp] + NADP(+)  (cytosol)
   Genes: fabG or fabG

32. 3-hydroxyacyl-[acyl-carrier-protein] dehydratase (n-C18:0) (3HAD180), EC 2.3.1.-, 4.2.1.-, 4.2.1.61
   3-Hydroxyoctadecanoyl-[acp] → H2O + Trans-octadec-2-enoyl-[acyl-carrier protein]  (cytosol)
   Genes: fabZ

33. Fatty-acyl-ACP hydrolase (FA160ACPHi), EC 3.1.2.14
   H2O + Palmitoyl-ACP (n-C16:0ACP) → holo-[acyl-carrier protein] + H(+) + palmitate  (cytosol)

34. Enoyl-[acyl-carrier-protein] reductase (NADPH) (n-C16:0) (EAR160y), EC 1.3.1.10
   H(+) + NADPH + trans-Hexadec-2-enoyl-[acp] → NADP(+) + Palmitoyl-ACP (n-C16:0ACP)  (cytosol)
   Genes: MCA_RS06235

35. Fatty-acyl-ACP hydrolase (FA140ACPHi), EC 3.1.2.14
   H2O + myristoyl-[acyl-carrier protein] → holo-[acyl-carrier protein] + H(+) + Tetradecanoate (n-C14:0)  (cytosol)

36. Enoyl-[acyl-carrier-protein] reductase (NADPH) (n-C14:0) (EAR140y), EC 2.3.1.86
   H(+) + NADPH + trans-Tetradec-2-enoyl-[acp] → myristoyl-[acyl-carrier protein] + NADP(+)  (cytosol)
   Genes: MCA_RS06235

37. Enoyl-[acyl-carrier-protein] reductase (NADPH) (n-C12:0) (EAR120y), EC 2.3.1.86
   H(+) + NADPH + trans-Dodec-2-enoyl-[acp] → a dodecanoyl-[acp] + NADP(+)  (cytosol)
   Genes: MCA_RS06235

38. D-alanine-D-alanine ligase (reversible) (ALAALAr), EC 6.3.2.4
   2 D-alanine zwitterion + ATP → ADP + D-alanyl-D-alanine + H(+) + phosphate  (cytosol)
   Genes: MCA_RS11900

39. UDP-N-acetylmuramoyl-L-alanyl-D-glutamyl-meso-2,6-diaminopimeloyl-D-alanyl-D-alanine synthetase (UGMDDS), EC 6.3.2.10
   D-alanyl-D-alanine + ATP + UDP-N-acetylmuramoyl-L-alanyl-D-gamma-glutamyl-meso-2,6-diaminoheptanedioate(4-) → ADP + H(+) + phosphate + UDP-N-acetylmuramoyl-L-alanyl-D-glutamyl-6-carboxy-L-lysyl-D-alanyl-D-alanine  (cytosol)
   Genes: MCA_RS06385

40. Phospho-N-acetylmuramoyl-pentapeptide-transferase (meso-2,6-diaminopimelate) (PAPPT3), EC 2.7.8.13
   Undecaprenyl phosphate + UDP-N-acetylmuramoyl-L-alanyl-D-glutamyl-6-carboxy-L-lysyl-D-alanyl-D-alanine → N-acetylmuramoyl-L-alanyl-D-glutamyl-meso-2,6-diaminopimelyl-D-alanyl-D-alanine-diphosphoundecaprenol + UMP(2-)  (cytosol)
   Genes: mraY

41. UDP-N-acetylglucosamine-N-acetylmuramyl-(pentapeptide)pyrophosphoryl-undecaprenol N-acetylglucosamine transferase (UAGPT3), EC 2.4.1.227
   UDP-N-acetyl-alpha-D-glucosamine(2-) + N-acetylmuramoyl-L-alanyl-D-glutamyl-meso-2,6-diaminopimelyl-D-alanyl-D-alanine-diphosphoundecaprenol → H(+) + N-acetylmuramoyl-L-alanyl-D-glutamyl-meso-2,6-diaminopimelyl-D-alanyl-D-alanine-diphosphoundecaprenyl-N-acetylglucosamine + UDP  (cytosol)
   Genes: murG

42. Enoyl-[acyl-carrier-protein] reductase (NADPH) (n-C10:0) (EAR100y), EC 2.3.1.86
   H(+) + NADPH + trans-Dec-2-enoyl-[acp] → decanoyl-[acyl-carrier protein] + NADP(+)  (cytosol)
   Genes: MCA_RS06235

43. Enoyl-[acyl-carrier-protein] reductase (NADPH) (n-C4:0) (EAR40y), EC 2.3.1.86
   But-2-enoyl-[acyl-carrier protein] + H(+) + NADPH → Butyryl-[acp] + NADP(+)  (cytosol)
   Genes: MCA_RS06235

44. Fatty-acid-CoA thioesterase (tetradecenoate) (FACOAE141)
   H2O + Tetradecenoyl-CoA (n-C14:1CoA) → CoA + H(+) + Tetradecenoate (n-C14:1)  (cytosol)
   Genes: MCA_RS06895 or MCA_RS04930 or MCA_RS07725

45. Fatty-acid-CoA thioesterase (hexadecanoate) (FACOAE160), EC 3.1.2.2, 3.1.2.22
   H2O + palmitoyl-CoA → CoA + H(+) + palmitate  (cytosol)
   Genes: MCA_RS06895 or MCA_RS04930 or MCA_RS07725

46. Fatty-acid-CoA thioesterase (octadecanoate) (FACOAE180), EC 3.1.2.2
   H2O + stearoyl-CoA(4-) → CoA + H(+) + stearate  (cytosol)
   Genes: MCA_RS06895

47. Fatty-acid-CoA thioesterase (octadecenoate) (FACOAE181)
   H2O + oleoyl-CoA(4-) → CoA + H(+) + Octadecenoate (n-C18:1)  (cytosol)
   Genes: MCA_RS06895

48. Glucosamine-1-phosphate N-acetyltransferase (G1PACT), EC 2.3.1.157, 2.3.1.4
   acetyl-CoA(4-) + alpha-D-glucosamine 1-phosphate(1-) → N-acetyl-alpha-D-glucosamine 1-phosphate(2-) + CoA + H(+)  (cytosol)
   Genes: glmU

49. UDP-N-acetylglucosamine diphosphorylase (UAGDP), EC 2.7.7.23
   N-acetyl-alpha-D-glucosamine 1-phosphate(2-) + H(+) + UTP (3-) → diphosphate(3-) + UDP-N-acetyl-alpha-D-glucosamine(2-)  (cytosol)
   Genes: glmU

50. UDP-N-acetylglucosamine 1-carboxyvinyltransferase (UAGCVT), EC 2.5.1.7
   phosphoenolpyruvate + UDP-N-acetyl-alpha-D-glucosamine(2-) → phosphate + UDP-N-acetyl-3-O-(1-carboxylatovinyl)-alpha-D-glucosamine  (cytosol)
   Genes: murA

51. UDP-N-acetylenolpyruvoylglucosamine reductase (UAPGR), EC 1.3.1.98
   H(+) + NADPH + UDP-N-acetyl-3-O-(1-carboxylatovinyl)-alpha-D-glucosamine → NADP(+) + UDP-N-acetyl-alpha-D-muramate  (cytosol)
   Genes: murB

52. UDP-N-acetylmuramoyl-L-alanine synthetase (UAMAS), EC 6.3.2.8
   L-alanine zwitterion + ATP + UDP-N-acetyl-alpha-D-muramate → ADP + H(+) + phosphate + UDP-N-acetylmuramoyl-L-alaninate(3-)  (cytosol)
   Genes: murC

53. UDP-N-acetylmuramoyl-L-alanyl-D-glutamate synthetase (UAMAGS), EC 6.3.2.9
   ATP + D-glutamate + UDP-N-acetylmuramoyl-L-alaninate(3-) → ADP + H(+) + phosphate + UDP-N-acetylmuramoyl-L-alanyl-D-glutamate(4-)  (cytosol)
   Genes: murD

54. UDP-N-acetylmuramoyl-L-alanyl-D-glutamyl-meso-2,6-diaminopimelate synthetase (UAAGDS), EC 6.3.2.13
   meso-2,6-diaminopimelic acid dizwitterion + ATP + UDP-N-acetylmuramoyl-L-alanyl-D-glutamate(4-) → ADP + H(+) + phosphate + UDP-N-acetylmuramoyl-L-alanyl-D-gamma-glutamyl-meso-2,6-diaminoheptanedioate(4-)  (cytosol)
   Genes: MCA_RS11935

55. Glucose-1-phosphate thymidylyltransferase (G1PTT), EC 2.7.7.24
   dTTP(3-) + alpha-D-glucose 1-phosphate(2-) + H(+) → dTDP-alpha-D-glucose + diphosphate(3-)  (cytosol)
   Genes: rfbA

56. DTDPglucose 4,6-dehydratase (TDPGDH), EC 4.2.1.46
   dTDP-alpha-D-glucose → dTDP-4-dehydro-6-deoxy-alpha-D-glucose + H2O  (cytosol)
   Genes: MCA_RS05745 or rfbB

57. DTDP-4-dehydrorhamnose 3,5-epimerase (TDPDRE), EC 5.1.3.13
   dTDP-4-dehydro-6-deoxy-alpha-D-glucose ⇌ dTDP-4-dehydro-6-deoxy-L-mannose(2-)  (cytosol)
   Genes: rfbC

58. DTDP-4-dehydrorhamnose reductase (TDPDRR), EC 1.1.1.133
   dTDP-4-dehydro-6-deoxy-L-mannose(2-) + H(+) + NADPH → dTDP-6-deoxy-beta-L-mannose + NADP(+)  (cytosol)
   Genes: rfbD

59. UTP-glucose-1-phosphate uridylyltransferase (irreversible) (GALUi), EC 2.7.7.64, 2.7.7.9
   alpha-D-glucose 1-phosphate(2-) + H(+) + UTP (3-) → diphosphate(3-) + UDP-D-glucose(2-)  (cytosol)
   Genes: galU

60. Glutamine-fructose-6-phosphate transaminase (GF6PTA), EC 2.6.1.16
   beta-D-fructofuranose 6-phosphate(2-) + L-glutamine zwitterion ⇌ 2-ammonio-2-deoxy-D-glucopyranose 6-phosphate(1-) + L-glutamate  (cytosol)
   Genes: glmS or MCA_RS07990

61. Phosphoglucosamine mutase (PGAMT), EC 5.4.2.10
   alpha-D-glucosamine 1-phosphate(1-) ⇌ 2-ammonio-2-deoxy-D-glucopyranose 6-phosphate(1-)  (cytosol)
   Genes: glmM

62. Glutamate racemase (GLUR), EC 5.1.1.3
   L-glutamate ⇌ D-glutamate  (cytosol)
   Genes: murI

63. GDP-D-mannose dehydratase (GMAND), EC 4.2.1.47
   GDP-4-dehydro-6-deoxy-alpha-D-mannose(2-) + H2O → GDP-alpha-D-mannose  (cytosol)
   Genes: gmd

64. Mannose-1-phosphate guanylyltransferase (GDP) (MAN1PT2), EC 2.7.7.22
   GDP-alpha-D-mannose + phosphate ⇌ GDP(2-) + H(+) + alpha-D-mannose 1-phosphate(2-)  (cytosol)
   Genes: MCA_RS09945

65. Myo-inositol 1-phosphatase (MI1PP), EC 3.1.3.25
   H2O + 1D-myo-inositol 1-phosphate(2-) → myo-inositol + phosphate  (cytosol)
   Genes: MCA_RS12120 or MCA_RS12775

66. Undecaprenyl-diphosphatase (UDCPDP)
   H2O + Undecaprenyl diphosphate → H(+) + phosphate + Undecaprenyl phosphate  (cytosol)
   Genes: MCA_RS03290

Genes: fabZ, fabA, fabG, fabF, MCA_RS04540, fabB, MCA_RS11900, MCA_RS06235, MCA_RS06895, MCA_RS04930, MCA_RS07725, glmU, rfbA, galU, glmS, MCA_RS07990, murI, gmd, MCA_RS09945, MCA_RS12120, MCA_RS12775, mraY, glmM, rfbC, rfbD, MCA_RS05745, rfbB, MCA_RS11935, murA, murG, murD, murC, murB, MCA_RS03290, MCA_RS12200, MCA_RS06385